bin_019 (David-Lee86/min-com-choc): protocatechuate degradation I (meta-cleavage pathway)
Organism: an organism or community that the file does not name
8 reactions and 4 genes.

- dioxygen + protocatechuate => H+ + 4-carboxy-2-hydroxymuconate-6-semialdehyde in the cytosol. Protocatechuate:oxygen 4,5-oxidoreductase (decyclizing), encoded by bin_019_contig15_495091_496353_+.
- 4-carboxy-2-hydroxymuconate-6-semialdehyde => 2-hydroxy-4-carboxymuconate semialdehyde hemiacetal in the cytosol. 2-Hydroxy-2-hydropyrone-4,6-dicarboxylate lyase (decyclizing), no gene assigned.
- 2-hydroxy-4-carboxymuconate semialdehyde hemiacetal + NADP+ => 2-pyrone-4,6-dicarboxylate + NADPH + H+ in the cytosol. 2-Hydroxy-2-hydropyrone-4,6-dicarboxylate:NADP+ 6-oxidoreductase, no gene assigned.
- 2-pyrone-4,6-dicarboxylate + H2O => (1E)-4-oxobut-1-ene-1,2,4-tricarboxylate + H+ in the cytosol. 2-oxo-2H-pyran-4,6-dicarboxylate lactonohydrolase, no gene assigned.
- (1E)-4-oxobut-1-ene-1,2,4-tricarboxylate <=> (1E,3E)-4-hydroxybuta-1,3-diene-1,2,4-tricarboxylate in the cytosol. 4-oxalomesaconate keto---enol-isomerase, encoded by bin_019_contig15_500108_501220_+.
- (1E,3E)-4-hydroxybuta-1,3-diene-1,2,4-tricarboxylate + H2O => 2-hydroxy-4-oxobutane-1,2,4-tricarboxylate in the cytosol. rxn03050, encoded by bin_019_contig15_498607_499362_+.
- 2-hydroxy-4-oxobutane-1,2,4-tricarboxylate <=> pyruvate + oxaloacetate in the cytosol. 4-Hydroxy-4-carboxymethyl-2-oxoglutarate pyruvate-lyase, encoded by bin_019_contig15_499379_500098_+.
- oxaloacetate + H+ => pyruvate + CO2 in the cytosol. Oxaloacetate carboxy-lyase, no gene assigned.